One subsystem of Model Exported from COBRA Toolbox (hongzhonglu/yeast_GEM_multi_omics_analysis), a genome-scale metabolic model of Saccharomyces cerevisiae S288C: 10 reactions and 10 genes.

- 2-dehydropantoate + H+ + NADPH → (R)-pantoate + NADP(+) in the cytoplasm. 2-dehydropantoate 2-reductase, encoded by PAN5.
- (R)-pantoate + ATP + beta-alanine → (R)-pantothenate + AMP + diphosphate + H+ in the cytoplasm. pantothenate synthase, encoded by PAN6.
- (R)-pantothenate + ATP → (R)-4'-phosphopantothenic acid + ADP + H+ in the cytoplasm. pantothenate kinase, encoded by CAB1.
- (R)-4'-phosphopantothenic acid + CTP + L-cysteine → CMP + diphosphate + H+ + N-[(R)-4-phosphonopantothenoyl]-L-cysteine in the cytoplasm. phosphopantothenate-cysteine ligase, encoded by CAB2.
- H+ + N-[(R)-4-phosphonopantothenoyl]-L-cysteine → CO2 + pantetheine 4'-phosphate in the cytoplasm. phosphopantothenoylcysteine decarboxylase, encoded by CAB3 and SIS2 and VHS3.
- ATP + H+ + pantetheine 4'-phosphate → 3'-dephospho-CoA + diphosphate in the cytoplasm. pantetheine-phosphate adenylyltransferase, encoded by CAB4.
- 3'-dephospho-CoA + ATP → ADP + CoA + H+ in the cytoplasm. dephospho-CoA kinase, encoded by CAB5.
- 3-methyl-2-oxobutanoate + 5,10-methylenetetrahydrofolate + H2O → 2-dehydropantoate + THF in the cytoplasm. 3-methyl-2-oxobutanoate hydroxymethyltransferase, encoded by ECM31.
- ATP + H+ + pantetheine 4'-phosphate → 3'-dephospho-CoA + diphosphate in the cytoplasm. panthetheine-phosphate adenylyltransferase, no gene assigned.
- 3'-dephospho-CoA + ATP → ADP + CoA + H+ in the cytoplasm. dephospho-CoA kinase, encoded by CAB5.

Genes: PAN5, ECM31, CAB5, CAB4, CAB1, PAN6, CAB2, CAB3, SIS2, VHS3

Subsystem: Pantothenate and coa biosynthesis